Nucleotide sugar metabolism in Moraxella catarrhalis 101P30B1
Subsystem of AGORA2 Moraxella catarrhalis 101P30B1, a genome-scale metabolic model of Moraxella catarrhalis 101P30B1, version 2.01. It holds 4 reactions and 4 genes.
Reactions are grouped by the subsystem they have in other AGORA2 strains.

- D-Glucose 1-phosphate + GTP + H+ => GDP-glucose + Diphosphate in the cytoplasm. GTP:alpha-D-glucose-1-phosphate guanylyltransferase, encoded by E9Y_RS02465 or kdsB.
- ADP + D-Glucose 1-phosphate + H+ <=> ADP alpha-D-glucoside(2-) + phosphate in the cytoplasm. ADP:glucose-1-phosphate adenylyltransferase, encoded by WP_003661066.1.
- dTTP + D-Glucose 1-phosphate + H+ => dTDP-glucose(2-) + Diphosphate in the cytoplasm. Glucose-1-Phosphate Thymidylyltransferase (EC 2.7.7.24), encoded by E9Y_RS05585.
- dTDP-glucose(2-) => dTDP-4-dehydro-6-deoxy-alpha-D-glucose(2-) + H2O in the cytoplasm. DTDPglucose 4, 6-Dehydratase (EC 4.2.1.46), no gene assigned.